One subsystem of AGORA2 Escherichia coli P0301867 2, a genome-scale metabolic model of Escherichia coli P0301867 2, version 2.01: 14 reactions and 14 genes.

1. 4-amino-5-hydroxymethyl-2-methylpyrimidine synthetase
   5-amino-1-(5-phospho-D-ribosyl)imidazole + Water -> 4-Amino-5-hydroxymethyl-2-methylpyrimidine + glycolaldehyde + 0.5 O2 + hydrogenphosphate  (cytosol)
   Genes: ECP03018672_RS22660

2. hydroxymethylpyrimidine kinase (ATP), EC 2.7.1.49
   4-Amino-5-hydroxymethyl-2-methylpyrimidine + ATP -> 4-Amino-2-methyl-5-phosphomethylpyrimidine + ADP + proton  (cytosol)
   Genes: ECP03018672_RS11915

3. phosphomethylpyrimidine kinase, EC 2.7.4.7
   4-Amino-2-methyl-5-phosphomethylpyrimidine + ATP -> 2-Methyl-4-amino-5-hydroxymethylpyrimidine diphosphate + ADP  (cytosol)
   Genes: 1125641.3.2338_18.peg

4. thiamine-phosphate diphosphorylase, EC 2.5.1.3
   2-Methyl-4-amino-5-hydroxymethylpyrimidine diphosphate + 4-Methyl-5-(2-phosphoethyl)-thiazole + proton -> Diphosphate + Thiamin monophosphate  (cytosol)
   Genes: ECP03018672_RS22655

5. Thiamin Phosphatase, EC 3.1.3.1, 3.1.3.100, 3.1.3.2
   Water + Thiamin monophosphate -> hydrogenphosphate + Thiamin  (cytosol)

6. thiamine kinase, EC 2.7.1.89
   ATP + Thiamin -> ADP + proton + Thiamin monophosphate  (cytosol)
   Genes: ECP03018672_RS06720

7. thiamine-phosphate kinase, EC 2.7.4.16
   ATP + Thiamin monophosphate -> ADP + Thiamine diphosphate  (cytosol)
   Genes: ECP03018672_RS02640

8. Thiamine-phosphate diphosphorylase
   2-Methyl-4-amino-5-hydroxymethylpyrimidine diphosphate + 4-Methyl-5-[2-(phosphonooxy)ethyl]-1,3-thiazole-2-carboxylate + 2 proton <-> Carbon dioxide + Diphosphate + Thiamin monophosphate  (cytosol)
   Genes: 1125641.3.4477_5.peg

9. 4-amino-2-methyl-5-phosphomethylpyrimidine synthetase
   5-amino-1-(5-phospho-D-ribosyl)imidazole + Water + Nicotinamide adenine dinucleotide -> 4-Amino-2-methyl-5-phosphomethylpyrimidine + 2 Formate + 3 proton + Nicotinamide adenine dinucleotide - reduced  (cytosol)

10. 4-amino-2-methyl-5-phosphomethylpyrimidine synthetase
   5-amino-1-(5-phospho-D-ribosyl)imidazole + S-Adenosyl-L-methionine -> 4-Amino-2-methyl-5-phosphomethylpyrimidine + carbon monoxide + 5-Deoxyadenosine + Formate + 2 proton + L-methionine  (cytosol)
   Genes: 1125641.3.4478_16.peg

11. hydroxyethylthiazole kinase, EC 2.7.1.50
   4-Methyl-5-(2-hydroxyethyl)-thiazole + ATP -> 4-Methyl-5-(2-phosphoethyl)-thiazole + ADP + proton  (cytosol)
   Genes: ECP03018672_RS11920

12. tRNA uracil 4-sulfurtransferase
   Adenylyl-[ThiS protein] + S-sulfanylcysteine-[IscS protein] + Nicotinamide adenine dinucleotide phosphate - reduced <-> AMP + HS-[IscS protein] + Nicotinamide adenine dinucleotide phosphate + Thiocarboxy-[ThiS protein]  (cytosol)
   Genes: 1125641.3.522_21.peg

13. Thiazole synthase
   1-deoxy-D-xylulose 5-phosphate + Iminoglycine + Thiocarboxy-[ThiS protein] <-> 2-[(2R,5Z)-2-Carboxy-4-methylthiazol-5(2H)-ylidene]ethyl phosphate + 2 Water + proton + [ThiS protein]  (cytosol)
   Genes: 1125641.3.4474.peg

14. thiazole phosphate synthesis
   ATP + L-cysteine + 1-deoxy-D-xylulose 5-phosphate + L-tyrosine -> 4-Hydroxy-benzyl alcohol + 4-Methyl-5-(2-phosphoethyl)-thiazole + L-alanine + AMP + Carbon dioxide + Water + proton + Diphosphate  (cytosol)
   Genes: unknown gene and ECP03018672_RS22645 and ECP03018672_RS22650 and unknown gene and ECP03018672_RS22640 and unknown gene

Subsystem: Thiamine metabolism